Lipoic acid metabolism in Streptococcus equi subsp. zooepidemicus
Subsystem of 40041.89 (emmamglass/Bacterial_Pathogens_GENRE_Database), a genome-scale metabolic model of Streptococcus equi subsp. zooepidemicus. It holds 4 reactions and 2 genes.
The model file names no subsystems; reactions are grouped by the subsystem or pathway that their identifiers have in BiGG, VMH, KEGG or MetaCyc, so a group may be only a fragment of its pathway.
Identifiers like sez:Sez_1217 are KEGG genes, often of other species, which seem to stand in for this genome's matching genes.

1. ATP:lipoate adenylyltransferase (rxn15699_c), EC 2.7.7.63
   (R)-Lipoic acid + ATP => PPi + Lipoyl-AMP  (cytosol)
   Genes: sez:Sez_1217

2. rxn07585 (rxn07585_c), EC 2.7.7.63
   Lipoyl-AMP + Apoprotein <=> Protein N6-(lipoyl)lysine + AMP + 2 H+  (cytosol)
   Genes: sez:Sez_1217

3. lipoyl-[acp]:protein N6-lipoyltransferase (rxn07583_c), EC 2.3.1.181
   Lipoyl-ACP + Apoprotein <=> H+ + ACP + Protein N6-(lipoyl)lysine  (cytosol)
   Genes: ccx:COCOR_03729

4. octanoyl-[acp]:protein N6-octanoyltransferase (rxn07580_c), EC 2.3.1.181
   Apoprotein + Octanoyl-ACP <=> Protein N6-(octanoyl)lysine + H+ + ACP  (cytosol)
   Genes: ccx:COCOR_03729